Transport, Inner Membrane in Klebsiella pneumoniae strain iKP_SF1197
Subsystem of iYL1228 strain model iKP_SF1197, a genome-scale metabolic model of Klebsiella pneumoniae strain iKP_SF1197. It holds 93 reactions and 102 genes.

1. 1,3-propanediol transporter (facilitated diffusion, periplasm) (13PPDtpp)
   1,3-Propanediol [periplasm] ⇌ 1,3-Propanediol [cytosol]

2. 2,3-diaminopropionate transport in via proton symport (23DAPPAt2pp)
   2,3-diaminopropionate [periplasm] + H+ [periplasm] → 2,3-diaminopropionate [cytosol] + H+ [cytosol]

3. Adenine transport via proton symport (reversible) (periplasm) (ADEt2rpp)
   Adenine [periplasm] + H+ [periplasm] ⇌ Adenine [cytosol] + H+ [cytosol]
   Genes: KPSF_01688

4. Cytosine transport in via proton symport (periplasm) (CSNt2pp)
   Cytosine [periplasm] + H+ [periplasm] → Cytosine [cytosol] + H+ [cytosol]
   Genes: KPSF_01386

5. D-cysteine uptake via ABC system (periplasm) (CYSDabcpp)
   ATP C10H12N5O13P3 [cytosol] + D-Cysteine [periplasm] + H2O [cytosol] → ADP C10H12N5O10P2 [cytosol] + D-Cysteine [cytosol] + H+ [cytosol] + Phosphate [cytosol]

6. Dihydroxyacetone transport via facilitated diffusion (periplasm) (DHAtpp)
   Dihydroxyacetone [periplasm] ⇌ Dihydroxyacetone [cytosol]

7. Guanine transport in via proton symport (periplasm) (GUAt2pp)
   Guanine [periplasm] + H+ [periplasm] → Guanine [cytosol] + H+ [cytosol]
   Genes: KPSF_01688

8. D-methionine transport via ABC system (periplasm) (METDabcpp)
   ATP C10H12N5O13P3 [cytosol] + H2O [cytosol] + D-Methionine [periplasm] → ADP C10H12N5O10P2 [cytosol] + H+ [cytosol] + D-Methionine [cytosol] + Phosphate [cytosol]
   Genes: KPSF_00314 and KPSF_00316 and KPSF_00315

9. L-methionine transport via ABC system (periplasm) (METabcpp)
   ATP C10H12N5O13P3 [cytosol] + H2O [cytosol] + L-Methionine [periplasm] → ADP C10H12N5O10P2 [cytosol] + H+ [cytosol] + L-Methionine [cytosol] + Phosphate [cytosol]
   Genes: KPSF_00314 and KPSF_00316 and KPSF_00315

10. S-methylmethionine permease (periplasm) (MMETt2pp)
   H+ [periplasm] + S-Methyl-L-methionine [periplasm] → H+ [cytosol] + S-Methyl-L-methionine [cytosol]
   Genes: KPSF_01017

11. Mannitol transport via PEP:Pyr PTS (periplasm) (MNLptspp)
   D-Mannitol [periplasm] + Phosphoenolpyruvate [cytosol] → D-Mannitol 1-phosphate [cytosol] + Pyruvate [cytosol]
   Genes: KPSF_01969 and KPSF_01617 and KPSF_01968

12. Manganese (Mn+2) transport in via proton symport (periplasm) (MNt2pp)
   H+ [periplasm] + Manganese [periplasm] → H+ [cytosol] + Manganese [cytosol]
   Genes: KPSF_05274

13. Methanesulfonate transport via ABC system (periplasm) (MSO3abcpp)
   ATP C10H12N5O13P3 [cytosol] + H2O [cytosol] + Methanesulfonate [periplasm] → ADP C10H12N5O10P2 [cytosol] + H+ [cytosol] + Methanesulfonate [cytosol] + Phosphate [cytosol]
   Genes: KPSF_02694 and KPSF_02696 and KPSF_02697

14. Nitrious oxide transport (diffusion) (N2Otpp)
   Nitrous oxide [periplasm] ⇌ Nitrous oxide [cytosol]
   Genes: KPN_SPONT

15. Nicotinic acid uptake (periplasm) (NACtpp)
   Nicotinate [periplasm] → Nicotinate [cytosol]

16. NMN permease (periplasm) (NMNPtpp)
   NMN C11H14N2O8P [periplasm] → NMN C11H14N2O8P [cytosol]
   Genes: KPSF_01260

17. NO transport (diffusion) (NOtpp)
   Nitric oxide [periplasm] ⇌ Nitric oxide [cytosol]
   Genes: KPN_SPONT

18. Ornithine transport via ABC system (periplasm) (ORNabcpp), EC 3.6.3.21
   ATP C10H12N5O13P3 [cytosol] + H2O [cytosol] + Ornithine [periplasm] → ADP C10H12N5O10P2 [cytosol] + H+ [cytosol] + Ornithine [cytosol] + Phosphate [cytosol]
   Genes: KPSF_00881 and KPSF_00879 and KPSF_00878 and KPSF_00877

19. Orotate transport via proton symport (2 H) (periplasm) (OROTt2_2pp)
   2 H+ [periplasm] + Orotate C5H3N2O4 [periplasm] → 2 H+ [cytosol] + Orotate C5H3N2O4 [cytosol]
   Genes: KPSF_01555

20. Phosphatidate transport via ABC system (n-C12:0, periplasm) (PA120abcpp)
   ATP C10H12N5O13P3 [cytosol] + H2O [cytosol] + 1,2-didodecanoyl-sn-glycerol 3-phosphate [cytosol] → ADP C10H12N5O10P2 [cytosol] + H+ [cytosol] + 1,2-didodecanoyl-sn-glycerol 3-phosphate [periplasm] + Phosphate [cytosol]
   Genes: KPSF_02722

21. Phosphatidate transport via ABC system (n-C14:0, periplasm) (PA140abcpp)
   ATP C10H12N5O13P3 [cytosol] + H2O [cytosol] + 1,2-ditetradecanoyl-sn-glycerol 3-phosphate [cytosol] → ADP C10H12N5O10P2 [cytosol] + H+ [cytosol] + 1,2-ditetradecanoyl-sn-glycerol 3-phosphate [periplasm] + Phosphate [cytosol]
   Genes: KPSF_02722

22. Phosphatidate transport via ABC system (n-C14:1, periplasm) (PA141abcpp)
   ATP C10H12N5O13P3 [cytosol] + H2O [cytosol] + 1,2-ditetradec-7-enoyl-sn-glycerol 3-phosphate [cytosol] → ADP C10H12N5O10P2 [cytosol] + H+ [cytosol] + 1,2-ditetradec-7-enoyl-sn-glycerol 3-phosphate [periplasm] + Phosphate [cytosol]
   Genes: KPSF_02722

23. Phosphatidate transport via ABC system (n-C16:0, periplasm) (PA160abcpp)
   ATP C10H12N5O13P3 [cytosol] + H2O [cytosol] + 1,2-dihexadecanoyl-sn-glycerol 3-phosphate [cytosol] → ADP C10H12N5O10P2 [cytosol] + H+ [cytosol] + 1,2-dihexadecanoyl-sn-glycerol 3-phosphate [periplasm] + Phosphate [cytosol]
   Genes: KPSF_02722

24. Phosphatidate transport via ABC system (n-C16:1, periplasm) (PA161abcpp)
   ATP C10H12N5O13P3 [cytosol] + H2O [cytosol] + 1,2-dihexadec-9-enoyl-sn-glycerol 3-phosphate [cytosol] → ADP C10H12N5O10P2 [cytosol] + H+ [cytosol] + 1,2-dihexadec-9-enoyl-sn-glycerol 3-phosphate [periplasm] + Phosphate [cytosol]
   Genes: KPSF_02722

25. Phosphatidate transport via ABC system (n-C18:0, periplasm) (PA180abcpp)
   ATP C10H12N5O13P3 [cytosol] + H2O [cytosol] + 1,2-dioctadecanoyl-sn-glycerol 3-phosphate [cytosol] → ADP C10H12N5O10P2 [cytosol] + H+ [cytosol] + 1,2-dioctadecanoyl-sn-glycerol 3-phosphate [periplasm] + Phosphate [cytosol]
   Genes: KPSF_02722

26. Phosphatidate transport via ABC system (n-C18:1, periplasm) (PA181abcpp)
   ATP C10H12N5O13P3 [cytosol] + H2O [cytosol] + 1,2-dioctadec-11-enoyl-sn-glycerol 3-phosphate [cytosol] → ADP C10H12N5O10P2 [cytosol] + H+ [cytosol] + 1,2-dioctadec-11-enoyl-sn-glycerol 3-phosphate [periplasm] + Phosphate [cytosol]
   Genes: KPSF_02722

27. Phosphatidylethanolamine transport via ABC system (n-C12:0, periplasm) (PE120abcpp)
   ATP C10H12N5O13P3 [cytosol] + H2O [cytosol] + Phosphatidylethanolamine (didodecanoyl, n-C12:0) [cytosol] → ADP C10H12N5O10P2 [cytosol] + H+ [cytosol] + Phosphatidylethanolamine (didodecanoyl, n-C12:0) [periplasm] + Phosphate [cytosol]
   Genes: KPSF_02722

28. Phosphatidylethanolamine transport via ABC system (n-C14:0, periplasm) (PE140abcpp)
   ATP C10H12N5O13P3 [cytosol] + H2O [cytosol] + Phosphatidylethanolamine (ditetradecanoyl, n-C14:0) [cytosol] → ADP C10H12N5O10P2 [cytosol] + H+ [cytosol] + Phosphatidylethanolamine (ditetradecanoyl, n-C14:0) [periplasm] + Phosphate [cytosol]
   Genes: KPSF_02722

29. Phosphatidylethanolamine transport via ABC system (n-C14:1, periplasm) (PE141abcpp)
   ATP C10H12N5O13P3 [cytosol] + H2O [cytosol] + Phosphatidylethanolamine (ditetradec-7-enoyl, n-C14:1) [cytosol] → ADP C10H12N5O10P2 [cytosol] + H+ [cytosol] + Phosphatidylethanolamine (ditetradec-7-enoyl, n-C14:1) [periplasm] + Phosphate [cytosol]
   Genes: KPSF_02722

30. Phosphatidylethanolamine transport via ABC system (n-C16:0, periplasm) (PE160abcpp)
   ATP C10H12N5O13P3 [cytosol] + H2O [cytosol] + Phosphatidylethanolamine (dihexadecanoyl, n-C16:0) [cytosol] → ADP C10H12N5O10P2 [cytosol] + H+ [cytosol] + Phosphatidylethanolamine (dihexadecanoyl, n-C16:0) [periplasm] + Phosphate [cytosol]
   Genes: KPSF_02722

31. Phosphatidylethanolamine transport via ABC system (n-C16:1, periplasm) (PE161abcpp)
   ATP C10H12N5O13P3 [cytosol] + H2O [cytosol] + Phosphatidylethanolamine (dihexadec-9enoyl, n-C16:1) [cytosol] → ADP C10H12N5O10P2 [cytosol] + H+ [cytosol] + Phosphatidylethanolamine (dihexadec-9enoyl, n-C16:1) [periplasm] + Phosphate [cytosol]
   Genes: KPSF_02722

32. Phosphatidylethanolamine transport via ABC system (n-C18:0, periplasm) (PE180abcpp)
   ATP C10H12N5O13P3 [cytosol] + H2O [cytosol] + Phosphatidylethanolamine (dioctadecanoyl, n-C18:0) [cytosol] → ADP C10H12N5O10P2 [cytosol] + H+ [cytosol] + Phosphatidylethanolamine (dioctadecanoyl, n-C18:0) [periplasm] + Phosphate [cytosol]
   Genes: KPSF_02722

33. Phosphatidylethanolamine transport via ABC system (n-C18:1, periplasm) (PE181abcpp)
   ATP C10H12N5O13P3 [cytosol] + H2O [cytosol] + Phosphatidylethanolamine (dioctadec-11-enoyl, n-C18:1) [cytosol] → ADP C10H12N5O10P2 [cytosol] + H+ [cytosol] + Phosphatidylethanolamine (dioctadec-11-enoyl, n-C18:1) [periplasm] + Phosphate [cytosol]
   Genes: KPSF_02722

34. Phosphatidylglycerol transport via ABC system (n-C12:0, periplasm) (PG120abcpp)
   ATP C10H12N5O13P3 [cytosol] + H2O [cytosol] + Phosphatidylglycerol (didodecanoyl, n-C12:0) [cytosol] → ADP C10H12N5O10P2 [cytosol] + H+ [cytosol] + Phosphatidylglycerol (didodecanoyl, n-C12:0) [periplasm] + Phosphate [cytosol]
   Genes: KPSF_02722

35. Phosphatidylglycerol transport via ABC system (n-C14:0, periplasm) (PG140abcpp)
   ATP C10H12N5O13P3 [cytosol] + H2O [cytosol] + Phosphatidylglycerol (ditetradecanoyl, n-C14:0) [cytosol] → ADP C10H12N5O10P2 [cytosol] + H+ [cytosol] + Phosphatidylglycerol (ditetradecanoyl, n-C14:0) [periplasm] + Phosphate [cytosol]
   Genes: KPSF_02722

36. Phosphatidylglycerol transport via ABC system (n-C14:1, periplasm) (PG141abcpp)
   ATP C10H12N5O13P3 [cytosol] + H2O [cytosol] + Phosphatidylglycerol (ditetradec-7-enoyl, n-C14:1) [cytosol] → ADP C10H12N5O10P2 [cytosol] + H+ [cytosol] + Phosphatidylglycerol (ditetradec-7-enoyl, n-C14:1) [periplasm] + Phosphate [cytosol]
   Genes: KPSF_02722

37. Phosphatidylglycerol transport via ABC system (n-C16:0, periplasm) (PG160abcpp)
   ATP C10H12N5O13P3 [cytosol] + H2O [cytosol] + Phosphatidylglycerol (dihexadecanoyl, n-C16:0) [cytosol] → ADP C10H12N5O10P2 [cytosol] + H+ [cytosol] + Phosphatidylglycerol (dihexadecanoyl, n-C16:0) [periplasm] + Phosphate [cytosol]
   Genes: KPSF_02722

38. Phosphatidylglycerol transport via ABC system (n-C16:1, periplasm) (PG161abcpp)
   ATP C10H12N5O13P3 [cytosol] + H2O [cytosol] + Phosphatidylglycerol (dihexadec-9-enoyl, n-C16:1) [cytosol] → ADP C10H12N5O10P2 [cytosol] + H+ [cytosol] + Phosphatidylglycerol (dihexadec-9-enoyl, n-C16:1) [periplasm] + Phosphate [cytosol]
   Genes: KPSF_02722

39. Phosphatidylglycerol transport via ABC system (n-C18:0, periplasm) (PG180abcpp)
   ATP C10H12N5O13P3 [cytosol] + H2O [cytosol] + Phosphatidylglycerol (dioctadecanoyl, n-C18:0) [cytosol] → ADP C10H12N5O10P2 [cytosol] + H+ [cytosol] + Phosphatidylglycerol (dioctadecanoyl, n-C18:0) [periplasm] + Phosphate [cytosol]
   Genes: KPSF_02722

40. Phosphatidylglycerol transport via ABC system (n-C18:1, periplasm) (PG181abcpp)
   ATP C10H12N5O13P3 [cytosol] + H2O [cytosol] + Phosphatidylglycerol (dioctadec-11-enoyl, n-C18:1) [cytosol] → ADP C10H12N5O10P2 [cytosol] + H+ [cytosol] + Phosphatidylglycerol (dioctadec-11-enoyl, n-C18:1) [periplasm] + Phosphate [cytosol]
   Genes: KPSF_02722

41. Phosphatidylglycerophosphate transport via ABC system (n-C12:0, periplasm) (PGP120abcpp)
   ATP C10H12N5O13P3 [cytosol] + H2O [cytosol] + Phosphatidylglycerophosphate (didodecanoyl, n-C12:0) [cytosol] → ADP C10H12N5O10P2 [cytosol] + H+ [cytosol] + Phosphatidylglycerophosphate (didodecanoyl, n-C12:0) [periplasm] + Phosphate [cytosol]
   Genes: KPSF_02722

42. Phosphatidylglycerophosphate transport via ABC system (n-C14:0, periplasm) (PGP140abcpp)
   ATP C10H12N5O13P3 [cytosol] + H2O [cytosol] + Phosphatidylglycerophosphate (ditetradecanoyl, n-C14:0) [cytosol] → ADP C10H12N5O10P2 [cytosol] + H+ [cytosol] + Phosphatidylglycerophosphate (ditetradecanoyl, n-C14:0) [periplasm] + Phosphate [cytosol]
   Genes: KPSF_02722

43. Phosphatidylglycerophosphate transport via ABC system (n-C14:1, periplasm) (PGP141abcpp)
   ATP C10H12N5O13P3 [cytosol] + H2O [cytosol] + Phosphatidylglycerophosphate (ditetradec-7-enoyl, n-C14:1) [cytosol] → ADP C10H12N5O10P2 [cytosol] + H+ [cytosol] + Phosphatidylglycerophosphate (ditetradec-7-enoyl, n-C14:1) [periplasm] + Phosphate [cytosol]
   Genes: KPSF_02722

44. Phosphatidylglycerophosphate transport via ABC system (n-C16:0, periplasm) (PGP160abcpp)
   ATP C10H12N5O13P3 [cytosol] + H2O [cytosol] + Phosphatidylglycerophosphate (dihexadecanoyl, n-C16:0) [cytosol] → ADP C10H12N5O10P2 [cytosol] + H+ [cytosol] + Phosphatidylglycerophosphate (dihexadecanoyl, n-C16:0) [periplasm] + Phosphate [cytosol]
   Genes: KPSF_02722

45. Phosphatidylglycerophosphate transport via ABC system (n-C16:1, periplasm) (PGP161abcpp)
   ATP C10H12N5O13P3 [cytosol] + H2O [cytosol] + Phosphatidylglycerophosphate (dihexadec-9-enoyl, n-C16:1) [cytosol] → ADP C10H12N5O10P2 [cytosol] + H+ [cytosol] + Phosphatidylglycerophosphate (dihexadec-9-enoyl, n-C16:1) [periplasm] + Phosphate [cytosol]
   Genes: KPSF_02722

46. Phosphatidylglycerophosphate transport via ABC system (n-C18:0, periplasm) (PGP180abcpp)
   ATP C10H12N5O13P3 [cytosol] + H2O [cytosol] + Phosphatidylglycerophosphate (dioctadecanoyl, n-C18:0) [cytosol] → ADP C10H12N5O10P2 [cytosol] + H+ [cytosol] + Phosphatidylglycerophosphate (dioctadecanoyl, n-C18:0) [periplasm] + Phosphate [cytosol]
   Genes: KPSF_02722

47. Phosphatidylglycerophosphate transport via ABC system (n-C18:1, periplasm) (PGP181abcpp)
   ATP C10H12N5O13P3 [cytosol] + H2O [cytosol] + Phosphatidylglycerophosphate (dioctadec-11-enoyl, n-C18:1) [cytosol] → ADP C10H12N5O10P2 [cytosol] + H+ [cytosol] + Phosphatidylglycerophosphate (dioctadec-11-enoyl, n-C18:1) [periplasm] + Phosphate [cytosol]
   Genes: KPSF_02722

48. Protoheme transport via ABC system (periplasm) (PHEMEabcpp), EC 3.6.3.41
   ATP C10H12N5O13P3 [cytosol] + H2O [cytosol] + Protoheme C34H30FeN4O4 [cytosol] → ADP C10H12N5O10P2 [cytosol] + H+ [cytosol] + Protoheme C34H30FeN4O4 [periplasm] + Phosphate [cytosol]
   Genes: KPSF_04432 and KPSF_04431 and KPSF_04433

49. L-phenylalanine reversible transport via proton symport (periplasm) (PHEt2rpp)
   H+ [periplasm] + L-Phenylalanine [periplasm] ⇌ H+ [cytosol] + L-Phenylalanine [cytosol]
   Genes: KPSF_01485 or KPSF_00218

50. Pantothenate sodium symporter (periplasm) (PNTOt4pp)
   Sodium [periplasm] + (R)-Pantothenate [periplasm] → Sodium [cytosol] + (R)-Pantothenate [cytosol]
   Genes: KPSF_03428

51. Propanal transport via channel (periplasm) (PPALtpp)
   Propanal [cytosol] ⇌ Propanal [periplasm]

52. Na+/Propionate symporter (periplasm) (PPAt4pp)
   Sodium [periplasm] + Propionate (n-C3:0) [periplasm] → Sodium [cytosol] + Propionate (n-C3:0) [cytosol]
   Genes: KPSF_02583

53. 3-phenylpropionate transport via proton symport, reversible (periplasm) (PPPNt2rpp)
   H+ [periplasm] + Phenylpropanoate [periplasm] ⇌ H+ [cytosol] + Phenylpropanoate [cytosol]
   Genes: KPSF_02155

54. L-Prolinylglycine (Pro-Gly) transport via ABC system (periplasm) (PROGLYabcpp)
   ATP C10H12N5O13P3 [cytosol] + H2O [cytosol] + L-Prolinylglycine [periplasm] → ADP C10H12N5O10P2 [cytosol] + H+ [cytosol] + Phosphate [cytosol] + L-Prolinylglycine [cytosol]
   Genes: KPSF_01574 and KPSF_01573 and KPSF_01577 and KPSF_01576 and KPSF_01575

55. L-proline transport via ABC system (periplasm) (PROabcpp)
   ATP C10H12N5O13P3 [cytosol] + H2O [cytosol] + L-Proline [periplasm] → ADP C10H12N5O10P2 [cytosol] + H+ [cytosol] + Phosphate [cytosol] + L-Proline [cytosol]
   Genes: KPSF_03731 and KPSF_03730 and KPSF_03732

56. L-proline reversible transport via proton symport (periplasm) (PROt2rpp)
   H+ [periplasm] + L-Proline [periplasm] ⇌ H+ [cytosol] + L-Proline [cytosol]
   Genes: KPSF_04774

57. Na+/Proline-L symporter (periplasm) (PROt4pp)
   Sodium [periplasm] + L-Proline [periplasm] → Sodium [cytosol] + L-Proline [cytosol]
   Genes: KPSF_02583

58. Putrescine transport via ABC system (periplasm) (PTRCabcpp), EC 3.6.3.31
   ATP C10H12N5O13P3 [cytosol] + H2O [cytosol] + Putrescine [periplasm] → ADP C10H12N5O10P2 [cytosol] + H+ [cytosol] + Phosphate [cytosol] + Putrescine [cytosol]
   Genes: (KPSF_03225 and KPSF_03226 and KPSF_03224 and KPSF_03227) or (KPSF_00593 and KPSF_00591 and KPSF_00594 and KPSF_00592) or (KPSF_04398 and KPSF_04396 and KPSF_04397 and KPSF_04395)

59. Putrescine transport in via proton symport (PTRCt2pp)
   H+ [periplasm] + Putrescine [periplasm] → H+ [cytosol] + Putrescine [cytosol]
   Genes: KPSF_02603

60. D-ribose transport via ABC system (periplasm) (RIBabcpp), EC 3.6.3.17
   ATP C10H12N5O13P3 [cytosol] + H2O [cytosol] + D-Ribose [periplasm] → ADP C10H12N5O10P2 [cytosol] + H+ [cytosol] + Phosphate [cytosol] + D-Ribose [cytosol]
   Genes: (KPSF_03753 and KPSF_03750 and KPSF_03752 and KPSF_03751) or (KPSF_03350 and KPSF_03353 and KPSF_03351 and KPSF_03352)

61. L-rhamnose transport via proton symport (periplasm) (RMNtpp)
   H+ [periplasm] + L-Rhamnose [periplasm] → H+ [cytosol] + L-Rhamnose [cytosol]
   Genes: KPSF_03881

62. D-sorbitol transport via PEP:Pyr PTS (periplasm) (SBTptspp)
   Phosphoenolpyruvate [cytosol] + D-Sorbitol [periplasm] → Pyruvate [cytosol] + D-Sorbitol 6-phosphate [cytosol]
   Genes: KPSF_02749 and KPSF_02750 and KPSF_01969 and KPSF_02751 and KPSF_01968

63. L-serine reversible transport via proton symport (periplasm) (SERt2rpp)
   H+ [periplasm] + L-Serine [periplasm] ⇌ H+ [cytosol] + L-Serine [cytosol]
   Genes: KPSF_02851 or KPSF_01781

64. L-serine via sodium symport (periplasm) (SERt4pp)
   Sodium [periplasm] + L-Serine [periplasm] → Sodium [cytosol] + L-Serine [cytosol]
   Genes: KPSF_02216

65. Shikimate transport in via proton symport (periplasm) (SKMt2pp)
   H+ [periplasm] + Shikimate [periplasm] → H+ [cytosol] + Shikimate [cytosol]
   Genes: KPSF_00644

66. Spermidine transport via ABC system (periplasm) (SPMDabcpp), EC 3.6.3.31
   ATP C10H12N5O13P3 [cytosol] + H2O [cytosol] + Spermidine [periplasm] → ADP C10H12N5O10P2 [cytosol] + H+ [cytosol] + Phosphate [cytosol] + Spermidine [cytosol]
   Genes: (KPSF_04398 and KPSF_04396 and KPSF_04397 and KPSF_04395) or (KPSF_00593 and KPSF_00591 and KPSF_00594 and KPSF_00592)

67. Sulfoacetate transport via ABC system (periplasm) (SULFACabcpp)
   ATP C10H12N5O13P3 [cytosol] + H2O [cytosol] + Sulfoacetate [periplasm] → ADP C10H12N5O10P2 [cytosol] + H+ [cytosol] + Phosphate [cytosol] + Sulfoacetate [cytosol]
   Genes: KPSF_02694 and KPSF_02696 and KPSF_02697

68. Taurine transport via ABC system (periplasm) (TAURabcpp), EC 3.6.3.36
   ATP C10H12N5O13P3 [cytosol] + H2O [cytosol] + Taurine C2H7NO3S [periplasm] → ADP C10H12N5O10P2 [cytosol] + H+ [cytosol] + Phosphate [cytosol] + Taurine C2H7NO3S [cytosol]
   Genes: KPSF_01020 and KPSF_01019 and KPSF_01021

69. Thiol:disulfide reductase (DsbC) (TDSR1)
   Protein disulfide isomerase II (oxidized) [periplasm] + Fused thiol:disulfide interchange protein (reduced) [cytosol] → Protein disulfide isomerase II (reduced) [periplasm] + Fused thiol:disulfide interchange protein (oxidized) [cytosol]
   Genes: KPSF_04668 and KPSF_02910

70. Thiol:disulfide reductase (DsbG) (TDSR2)
   Fused thiol:disulfide interchange protein (reduced) [cytosol] + Periplasmic disulfide isomerase/thiol-disulphide oxidase (oxidized) [periplasm] → Fused thiol:disulfide interchange protein (oxidized) [cytosol] + Periplasmic disulfide isomerase/thiol-disulphide oxidase (reduced) [periplasm]
   Genes: KPSF_04668 and KPSF_01369

71. Thymidine transport in via proton symport (periplasm) (THMDt2pp)
   H+ [periplasm] + Thymidine C10H14N2O5 [periplasm] → H+ [cytosol] + Thymidine C10H14N2O5 [cytosol]
   Genes: KPSF_05273 or KPSF_02344

72. Thiamine transport via ABC system (periplasm) (THMabcpp)
   ATP C10H12N5O13P3 [cytosol] + H2O [cytosol] + Thiamin [periplasm] → ADP C10H12N5O10P2 [cytosol] + H+ [cytosol] + Phosphate [cytosol] + Thiamin [cytosol]
   Genes: KPSF_00169 and KPSF_00167 and KPSF_00168

73. L-tryptophan reversible transport via proton symport (periplasm) (TRPt2rpp)
   H+ [periplasm] + L-Tryptophan [periplasm] ⇌ H+ [cytosol] + L-Tryptophan [cytosol]
   Genes: KPSF_03517 or KPSF_00218

74. L-tyrosine reversible transport via proton symport (periplasm) (TYRt2rpp)
   H+ [periplasm] + L-Tyrosine [periplasm] ⇌ H+ [cytosol] + L-Tyrosine [cytosol]
   Genes: KPSF_01485 or KPSF_00218 or KPSF_04264

75. Uracil transport in via proton symport (periplasm) (URAt2pp_copy1)
   H+ [periplasm] + Uracil [periplasm] → H+ [cytosol] + Uracil [cytosol]
   Genes: KPSF_02026

76. Uracil transport in via proton symport (periplasm) (URAt2pp_copy2)
   H+ [periplasm] + Uracil [periplasm] ⇌ H+ [cytosol] + Uracil [cytosol]
   Genes: KPSF_02593

77. Urea transport via facilitate diffusion (periplasm) (UREAtpp)
   Urea CH4N2O [periplasm] ⇌ Urea CH4N2O [cytosol]
   Genes: KPSF_02249 or KPSF_01685

78. Uridine transport in via proton symport (periplasm) (URIt2pp)
   H+ [periplasm] + Uridine [periplasm] → H+ [cytosol] + Uridine [cytosol]
   Genes: KPSF_02344 or KPSF_05273

79. L-valine transport via ABC system (periplasm) (VALabcpp)
   ATP C10H12N5O13P3 [cytosol] + H2O [cytosol] + L-Valine [periplasm] → ADP C10H12N5O10P2 [cytosol] + H+ [cytosol] + Phosphate [cytosol] + L-Valine [cytosol]
   Genes: KPSF_03543 and KPSF_03546 and KPSF_03540 and KPSF_03545 and KPSF_03544

80. L-valine reversible transport via proton symport (periplasm) (VALt2rpp)
   H+ [periplasm] + L-Valine [periplasm] ⇌ H+ [cytosol] + L-Valine [cytosol]
   Genes: KPSF_01051

81. Xanthine transport in via proton symport (periplasm) (XANt2pp)
   H+ [periplasm] + Xanthine [periplasm] → H+ [cytosol] + Xanthine [cytosol]
   Genes: KPSF_01688

82. D-xylose transport via ABC system (periplasm) (XYLabcpp)
   ATP C10H12N5O13P3 [cytosol] + H2O [cytosol] + D-Xylose [periplasm] → ADP C10H12N5O10P2 [cytosol] + H+ [cytosol] + Phosphate [cytosol] + D-Xylose [cytosol]
   Genes: KPSF_01608 and KPSF_01607 and KPSF_01606

83. D-xylose transport in via proton symport (periplasm) (XYLt2pp)
   H+ [periplasm] + D-Xylose [periplasm] → H+ [cytosol] + D-Xylose [cytosol]
   Genes: KPSF_02157

84. Melibiose transport in via symport (periplasm) (MELIBt2pp)
   H+ [periplasm] + Melibiose C12H22O11 [periplasm] → H+ [cytosol] + Melibiose C12H22O11 [cytosol]
   Genes: KPSF_04771

85. Melibiose transport in via antiport (periplasm) (MELIBt3ipp)
   H+ [periplasm] + Melibiose C12H22O11 [cytosol] → H+ [cytosol] + Melibiose C12H22O11 [periplasm]
   Genes: KPSF_04527

86. Succinate transport via proton symport (2 H) (periplasm) (SUCCt2_2pp)
   2 H+ [periplasm] + Succinate [periplasm] → 2 H+ [cytosol] + Succinate [cytosol]
   Genes: KPSF_01555

87. Succinate:fumarate antiporter (periplasm) (SUCFUMtpp)
   Fumarate [periplasm] + Succinate [cytosol] ⇌ Fumarate [cytosol] + Succinate [periplasm]
   Genes: KPSF_04670 or KPSF_01363 or KPSF_04963

88. Succintate transport via proton symport (3 H) (periplasm) (SUCCt2_3pp)
   3 H+ [periplasm] + Succinate [periplasm] → 3 H+ [cytosol] + Succinate [cytosol]
   Genes: KPSF_04670 or KPSF_04963

89. Tartrate/succinate antiporter (periplasm) (TARTRt7pp)
   Succinate [cytosol] + L-tartrate [periplasm] ⇌ Succinate [periplasm] + L-tartrate [cytosol]
   Genes: KPSF_04829

90. L-threonine transport via ABC system (periplasm) (THRabcpp)
   ATP C10H12N5O13P3 [cytosol] + H2O [cytosol] + L-Threonine [periplasm] → ADP C10H12N5O10P2 [cytosol] + H+ [cytosol] + Phosphate [cytosol] + L-Threonine [cytosol]
   Genes: KPSF_03543 and KPSF_03546 and KPSF_03545 and KPSF_03540 and KPSF_03544

91. L-threonine efflux transport via proton antiport (periplasm) (THRt2pp)
   H+ [periplasm] + L-Threonine [cytosol] → H+ [cytosol] + L-Threonine [periplasm]
   Genes: KPSF_03271 or KPSF_04140

92. L-threonine reversible transport via proton symport (periplasm) (THRt2rpp)
   H+ [periplasm] + L-Threonine [periplasm] ⇌ H+ [cytosol] + L-Threonine [cytosol]
   Genes: KPSF_01781

93. L-threonine  via sodium symport (periplasm) (THRt4pp)
   Sodium [periplasm] + L-Threonine [periplasm] → Sodium [cytosol] + L-Threonine [cytosol]
   Genes: KPSF_02216

Genes: KPSF_01688, KPSF_01386, KPSF_04771, KPSF_04527, KPSF_00314, KPSF_00316, KPSF_00315, KPSF_01017, KPSF_01969, KPSF_01617, KPSF_01968, KPSF_05274, KPSF_02694, KPSF_02696, KPSF_02697, KPN_SPONT, KPSF_01260, KPSF_00881, KPSF_00879, KPSF_00878, KPSF_00877, KPSF_01555, KPSF_02722, KPSF_04432, KPSF_04431, KPSF_04433, KPSF_01485, KPSF_00218, KPSF_03428, KPSF_02583, KPSF_02155, KPSF_01574, KPSF_01573, KPSF_01577, KPSF_01576, KPSF_01575, KPSF_03731, KPSF_03730, KPSF_03732, KPSF_04774, KPSF_03225, KPSF_03226, KPSF_03224, KPSF_03227, KPSF_00593, KPSF_00591, KPSF_00594, KPSF_00592, KPSF_04398, KPSF_04396, KPSF_04397, KPSF_04395, KPSF_02603, KPSF_03753, KPSF_03750, KPSF_03752, KPSF_03751, KPSF_03350, KPSF_03353, KPSF_03351, KPSF_03352, KPSF_03881, KPSF_02749, KPSF_02750, KPSF_02751, KPSF_02851, KPSF_01781, KPSF_02216, KPSF_00644, KPSF_04670, KPSF_04963, KPSF_01363, KPSF_04829, KPSF_01020, KPSF_01019, KPSF_01021, KPSF_04668, KPSF_02910, KPSF_01369, KPSF_05273, KPSF_02344, KPSF_00169, KPSF_00167, KPSF_00168, KPSF_03543, KPSF_03546, KPSF_03545, KPSF_03540, KPSF_03544, KPSF_03271, KPSF_04140, KPSF_03517, KPSF_04264, KPSF_02026, KPSF_02593, KPSF_02249, KPSF_01685, KPSF_01051, KPSF_01608, KPSF_01607, KPSF_01606, KPSF_02157